A KEGG organism pathway
Organism: Campylobacter jejuni subsp. jejuni 00-2538 (Prokaryotes > Bacteria > Campylobacterota > Campylobacter)
Genes are placed on KEGG's reference pathway by orthology. The organism may not use every step.

Reaction sequence 1 (genes listed for only part of it)
1) Acetyl-CoA + Oxaloacetate <=> Citrate. Citrate + CoA <=> Acetyl-CoA + H2O + Oxaloacetate (R00351, EC 2.3.3.1). Catalysed by citrate synthase: N565_01710.
2) Citrate <=> cis-Aconitate. Citrate <=> cis-Aconitate + H2O (R01325, EC 4.2.1.3). Catalysed by aconitate hydratase 2 / 2-methylisocitrate dehydratase: N565_00855.
3) cis-Aconitate <=> Isocitrate. Isocitrate <=> cis-Aconitate + H2O (R01900, EC 4.2.1.3). Catalysed by aconitate hydratase 2 / 2-methylisocitrate dehydratase: N565_00855.
4) Isocitrate => Glyoxylate. Reaction R00479. No gene is listed for this step.
5) Acetyl-CoA + Glyoxylate => (S)-Malate. Reaction R00472 or R00473 then R10612. No gene is listed for this step.
6) (S)-Malate <=> Oxaloacetate. (S)-Malate + NAD+ <=> Oxaloacetate + NADH + H+ (R00342, EC 1.1.1.37). Catalysed by malate dehydrogenase: N565_00566.

Further reactions
  2-Phosphoglycolate => Glycolate. 2-Phosphoglycolate + H2O <=> Glycolate + Orthophosphate (R01334, EC 3.1.3.18). Catalysed by phosphoglycolate phosphatase: N565_01238, N565_01508.
  Glycolate + Oxygen <=> Glyoxylate + Hydrogen peroxide (R00475, EC 1.1.3.15). Catalysed by glycolate dehydrogenase FAD-linked subunit: N565_01217; glycolate dehydrogenase iron-sulfur subunit: N565_01003.
  Hydrogen peroxide => Oxygen. 2 Hydrogen peroxide <=> Oxygen + 2 H2O (R00009, EC 1.11.1.6). Catalysed by catalase: N565_01421.
  Glycine => L-Serine. 5,10-Methylenetetrahydrofolate + Glycine + H2O <=> Tetrahydrofolate + L-Serine (R00945, EC 2.1.2.1). Catalysed by glycine hydroxymethyltransferase: glyA (N565_00434).
  Formate <=> CO2. Formate + NAD+ <=> H+ + CO2 + NADH (R00519, EC 1.17.1.9). Catalysed by formate dehydrogenase major subunit: N565_01541, N565_01542; formate dehydrogenase iron-sulfur subunit: N565_01540; formate dehydrogenase subunit gamma: N565_01539.
  Glycolaldehyde <=> Glycolate. Glycolaldehyde + NAD+ + H2O <=> Glycolate + NADH + H+ (R01333, EC 1.2.1.21). Catalysed by lactaldehyde dehydrogenase / glycolaldehyde dehydrogenase: N565_00525.
  Glycolate => Glyoxylate. Glycolate + Acceptor <=> Glyoxylate + Reduced acceptor (R00476, EC 1.1.99.14). Catalysed by glycolate dehydrogenase FAD-linked subunit: N565_01217; glycolate dehydrogenase iron-sulfur subunit: N565_01003.
  L-Glutamate => L-Glutamine. ATP + L-Glutamate + Ammonia <=> ADP + Orthophosphate + L-Glutamine (R00253, EC 6.3.1.2). Catalysed by glutamine synthetase: N565_00728.
  Acetate => Acetyl-CoA. ATP + Acetate + CoA <=> AMP + Diphosphate + Acetyl-CoA (R00235, EC 6.2.1.1). Catalysed by acetyl-CoA synthetase: N565_01564.
  N-Formylderivatives => Formate. 10-Formyltetrahydrofolate + H2O <=> Formate + Tetrahydrofolate (R00944, EC 3.5.1.10). Catalysed by formyltetrahydrofolate deformylase: N565_00813.

Compounds on the reference map, across all species
Oxygen; CO2; Ammonia; Pyruvate; Acetyl-CoA; L-Glutamate; 2-Oxoglutarate; Hydrogen peroxide; Acetate; Oxaloacetate; Glycine; Succinate; Glyoxylate; Formate; L-Glutamine; L-Serine; Succinyl-CoA; Propanoyl-CoA; Glycerone phosphate; Butanoyl-CoA; (S)-Malate; Citrate; Glycolate; Hydroxypyruvate; 3-Phospho-D-glycerate; Oxalate; D-Glycerate; Glycolaldehyde; Isocitrate; Oxalyl-CoA; Acetoacetyl-CoA; cis-Aconitate; meso-Tartaric acid; 2-Phospho-D-glycerate; (S)-Methylmalonyl-CoA; Formyl-CoA; Crotonoyl-CoA; Pentanoyl-CoA; (R,R)-Tartaric acid; Dihydroxyfumarate; 2-Phosphoglycolate; 4-Hydroxy-2-oxoglutarate; 2-Hydroxy-3-oxopropanoate; D-Ribulose 1,5-bisphosphate; (R)-Methylmalonyl-CoA; Ethylene glycol; Mesaconate; 3-Ethylmalate; 3-Oxalomalate; 3-Propylmalate; Formyl phosphate; 2-Hydroxy-3-oxoadipate; 2-Hydroxy-3-oxosuccinate; trans-2,3-Epoxysuccinate; (R)-3-Hydroxybutanoyl-CoA; L-threo-3-Methylaspartate; L-Malyl-CoA; L-erythro-3-Methylmalyl-CoA; 2-Methylfumaryl-CoA; N-Formylderivatives; (2S)-Ethylmalonyl-CoA; (2S)-Methylsuccinyl-CoA; (2R)-Ethylmalonyl-CoA; D-Ribulose 1-phosphate

The pathway described above: Glyoxylate and dicarboxylate metabolism - Campylobacter jejuni subsp. jejuni 00-2538
KEGG pathway cjeu00630
Class: Metabolism > Carbohydrate metabolism

Related pathways
  Glycolysis / Gluconeogenesis; Citrate cycle (TCA cycle); Pentose phosphate pathway; Purine metabolism; Alanine, aspartate and glutamate metabolism; Glycine, serine and threonine metabolism; Pyruvate metabolism; Carbon fixation by Calvin cycle; Vitamin B6 metabolism; Nitrogen metabolism
